One subsystem of Path2Models BMID000000141961, a genome-scale metabolic model of Methanobacterium sp. (strain AL-21): 10 reactions and 16 genes.
The model assigns no subsystems; reactions are grouped by the KEGG pathway of their KEGG reaction, so a group may be only a fragment of its pathway. Arrows are two-way because the pipeline did not curate directions.

reaction | equation | compartment | EC | gene rule | PMID
2-polyprenylphenol,NADPH:oxygen oxidoreductase (6-hydroxylating) | H2O + NADP(+) + 2-Polyprenyl-6-hydroxyphenol <-> H(+) + dioxygen + 2-Polyprenylphenol + NADPH | intracellular | - | Metbo_0591 | -
4-hydroxy-3-polyprenylbenzoate carboxy-lyase | H(+) + 4-Hydroxy-3-polyprenylbenzoate <-> CO(2) + 2-Polyprenylphenol | intracellular | 4.1.1.- | Metbo_0989 | -
3-octaprenyl-4-hydroxybenzoate carboxy-lyase | H(+) + 4-hydroxy-3-octaprenylbenzoate <-> CO(2) + 2-octaprenylphenol | intracellular | 4.1.1.- | Metbo_0989 or MetaCyc_GI5U_182_MONOMER or MetaCyc_GI5U_1016_MONOMER | -
R04987 | 3-(all-trans-octaprenyl)benzene-1,2-diol + H2O + NADP(+) <-> H(+) + 2-octaprenylphenol + dioxygen + NADPH | intracellular | 1.14.13.- | Metbo_0591 | -
all-trans-polyprenyl diphosphate:1,4-dihydroxy-2-naphthoate polyprenyltransferase | 1,4-dihydroxy-2-naphthoate + all-trans-Octaprenyl diphosphate <-> diphosphate(3-) + CO(2) + 2-Demethylmenaquinone | intracellular | 2.5.1.74 | Metbo_2001 or Metbo_2002 | -
R06858 | 1,4-dihydroxy-2-naphthoate + Phytyl diphosphate <-> diphosphate(3-) + CO(2) + demethylphylloquinone | intracellular | 2.5.1.- | Metbo_2001 or Metbo_2002 | -
Polyisopentenylpyrolinate:4-hydroxybenzoate nonaprenyltransferase | H(+) + diphosphate(3-) + 4-Hydroxy-3-polyprenylbenzoate <-> 4-hydroxybenzoate + all-trans-Polyprenyl diphosphate | intracellular | 2.5.1.-, 2.5.1.39 | Metbo_0516 or Metbo_1685 | -
all-trans-octaprenyl-diphosphate:4-hydroxybenzoate 3-octaprenyltransferase | 4-hydroxybenzoate + all-trans-Octaprenyl diphosphate <-> diphosphate(3-) + 4-hydroxy-3-octaprenylbenzoate | intracellular | 2.5.1.-, 2.5.1.39 | Metbo_0516 or Metbo_1685 or MetaCyc_GI5U_463_MONOMER or MetaCyc_GI5U_911_MONOMER or MetaCyc_GI5U_2039_MONOMER or MetaCyc_GI5U_2040_MONOMER or MetaCyc_GI5U_2073_MONOMER | -
L-tyrosine:2-oxoglutarate aminotransferase | 2-oxoglutarate + L-tyrosine zwitterion <-> 3-(4-hydroxyphenyl)pyruvate + L-glutamate | intracellular | 2.6.1.1, 2.6.1.5, 2.6.1.57, 2.6.1.9 | Metbo_0713 or Metbo_2295 | -
S-adenosyl-L-methionine:3-(all-trans-octaprenyl)benzene-1,2-diol 2-O-methyltransferase | H(+) + 2-methoxy-6-(all-trans-octaprenyl)phenol + S-adenosyl-L-homocysteine <-> S-adenosyl-L-methionine + 3-(all-trans-octaprenyl)benzene-1,2-diol | intracellular | 2.1.1.222, 2.1.1.64 | MetaCyc_GI5U_1708_MONOMER | -

Subsystem: Ubiquinone and other terpenoid-quinone biosynthesis